# Phosphotransferase system (PTS) - Burkholderia cenocepacia DDS 22E-1
KEGG pathway bcen02060
Organism: Burkholderia cenocepacia DDS 22E-1 (Prokaryotes > Bacteria > Betaproteobacteria > Burkholderia)
Genes are placed on KEGG's reference pathway by orthology. The organism may not use every step.
Class: Environmental Information Processing > Membrane transport

[Interactions and regulation (reference wiring, genes placed by orthology)]
* ptsP activates DM39_2952 [ptsH] by phosphorylation.
* DM39_2952 [ptsH] activates nagE and DM39_2953 [manXa] by phosphorylation.
* DM39_2953 [manXa] is linked to D-Mannose 6-phosphate (relation type not given).
* nagE is linked to N-Acetyl-D-glucosamine 6-phosphate (relation type not given).
* ptsP activates ptsP/DM39_2952 [ptsH] by phosphorylation.
* D-Mannose is linked to DM39_2953 [manXa] (relation type not given).
* N-Acetyl-D-glucosamine is linked to nagE (relation type not given).
* Nitrogen is linked to DM39_2885 [ptsN] (relation type not given).

[Genes]
* ptsP (DM39_2951): phosphoenolpyruvate-protein phosphotransferase [K08483; EC 2.7.3.9]
* DM39_2952: phosphocarrier, HPr family protein [K02784]
* nagE (DM39_2913): PTS system, N-acetylglucosamine-specific IIBC component [K02804; EC 2.7.1.193]
* DM39_2953: PTS system fructose IIA component family protein [K02793; EC 2.7.1.191]
* ptsP (DM39_2914): phosphoenolpyruvate-protein phosphotransferase [K23993; EC 2.7.3.9, 2.7.1.202]
* DM39_2885: band 3 cytoplasmic domain protein [K02806; EC 2.7.1.-]
